One subsystem of blankName (JBiaggi/GECKO), a genome-scale metabolic model of Yarrowia lipolytica CLIB122: 40 reactions.

reaction | equation | compartment | EC | gene rule | PMID
ceramide-2' (sphinganine:n-C24:0OH) transport | ceramide-2'-(C24) [endoplasmic reticulum] <=> ceramide-2'-(C24) [Golgi] | several | - | - | -
ceramide-2' (sphinganine:n-C26:0OH) transport | ceramide-2'-(C26) [endoplasmic reticulum] <=> ceramide-2'-(C26) [Golgi] | several | - | - | -
ceramide-3 (Phytosphingosine:n-C24:0OH) transport | ceramide-3-(C24) [endoplasmic reticulum] <=> ceramide-3-(C24) [Golgi] | several | - | - | -
ceramide-3 (Phytosphingosine:n-C26:0OH) transport | ceramide-3-(C26) [endoplasmic reticulum] <=> ceramide-3-(C26) [Golgi] | several | - | - | -
ceramide transport | ceramide-1-(C24) [Golgi] <=> ceramide-1-(C24) [endoplasmic reticulum] | several | - | - | -
ceramide transport | ceramide-2-(C24) [Golgi] <=> ceramide-2-(C24) [endoplasmic reticulum] | several | - | - | -
ceramide transport | ceramide-4-(C24) [Golgi] <=> ceramide-4-(C24) [endoplasmic reticulum] | several | - | - | -
ceramide transport | ceramide-1-(C26) [Golgi] <=> ceramide-1-(C26) [endoplasmic reticulum] | several | - | - | -
ceramide transport | ceramide-2-(C26) [Golgi] <=> ceramide-2-(C26) [endoplasmic reticulum] | several | - | - | -
ceramide transport | ceramide-4-(C26) [Golgi] <=> ceramide-4-(C26) [endoplasmic reticulum] | several | - | - | -
IPC transport | inositol-P-ceramide A (C24) [Golgi] <=> inositol-P-ceramide A (C24) [endoplasmic reticulum] | several | - | - | -
IPC transport | inositol-P-ceramide B (C24) [Golgi] <=> inositol-P-ceramide B (C24) [endoplasmic reticulum] | several | - | - | -
IPC transport | inositol-P-ceramide B' (C24) [Golgi] <=> inositol-P-ceramide B' (C24) [endoplasmic reticulum] | several | - | - | -
IPC transport | inositol-P-ceramide C (C24) [Golgi] <=> inositol-P-ceramide C (C24) [endoplasmic reticulum] | several | - | - | -
IPC transport | inositol-P-ceramide D (C24) [Golgi] <=> inositol-P-ceramide D (C24) [endoplasmic reticulum] | several | - | - | -
IPC transport | inositol-P-ceramide A (C26) [Golgi] <=> inositol-P-ceramide A (C26) [endoplasmic reticulum] | several | - | - | -
IPC transport | inositol-P-ceramide B (C26) [Golgi] <=> inositol-P-ceramide B (C26) [endoplasmic reticulum] | several | - | - | -
IPC transport | inositol-P-ceramide B' (C26) [Golgi] <=> inositol-P-ceramide B' (C26) [endoplasmic reticulum] | several | - | - | -
IPC transport | inositol-P-ceramide C (C26) [Golgi] <=> inositol-P-ceramide C (C26) [endoplasmic reticulum] | several | - | - | -
IPC transport | inositol-P-ceramide D (C26) [Golgi] <=> inositol-P-ceramide D (C26) [endoplasmic reticulum] | several | - | - | -
M(IP)2C transport | inositol phosphomannosylinositol phosphoceramide A (C24) [Golgi] <=> inositol phosphomannosylinositol phosphoceramide A (C24) [endoplasmic reticulum] | several | - | - | -
M(IP)2C transport | inositol phosphomannosylinositol phosphoceramide B (C24) [Golgi] <=> inositol phosphomannosylinositol phosphoceramide B (C24) [endoplasmic reticulum] | several | - | - | -
M(IP)2C transport | inositol phosphomannosylinositol phosphoceramide B' (C24) [Golgi] <=> inositol phosphomannosylinositol phosphoceramide B' (C24) [endoplasmic reticulum] | several | - | - | -
M(IP)2C transport | inositol phosphomannosylinositol phosphoceramide C (C24) [Golgi] <=> inositol phosphomannosylinositol phosphoceramide C (C24) [endoplasmic reticulum] | several | - | - | -
M(IP)2C transport | inositol phosphomannosylinositol phosphoceramide D (C24) [Golgi] <=> inositol phosphomannosylinositol phosphoceramide D (C24) [endoplasmic reticulum] | several | - | - | -
M(IP)2C transport | inositol phosphomannosylinositol phosphoceramide A (C26) [Golgi] <=> inositol phosphomannosylinositol phosphoceramide A (C26) [endoplasmic reticulum] | several | - | - | -
M(IP)2C transport | inositol phosphomannosylinositol phosphoceramide B (C26) [Golgi] <=> inositol phosphomannosylinositol phosphoceramide B (C26) [endoplasmic reticulum] | several | - | - | -
M(IP)2C transport | inositol phosphomannosylinositol phosphoceramide B' (C26) [Golgi] <=> inositol phosphomannosylinositol phosphoceramide B' (C26) [endoplasmic reticulum] | several | - | - | -
M(IP)2C transport | inositol phosphomannosylinositol phosphoceramide C (C26) [Golgi] <=> inositol phosphomannosylinositol phosphoceramide C (C26) [endoplasmic reticulum] | several | - | - | -
M(IP)2C transport | inositol phosphomannosylinositol phosphoceramide D (C26) [Golgi] <=> inositol phosphomannosylinositol phosphoceramide D (C26) [endoplasmic reticulum] | several | - | - | -
MIPC transport | mannosylinositol phosphorylceramide A (C24) [Golgi] <=> mannosylinositol phosphorylceramide A (C24) [endoplasmic reticulum] | several | - | - | -
MIPC transport | mannosylinositol phosphorylceramide B (C24) [Golgi] <=> mannosylinositol phosphorylceramide B (C24) [endoplasmic reticulum] | several | - | - | -
MIPC transport | mannosylinositol phosphorylceramide B' (C24) [Golgi] <=> mannosylinositol phosphorylceramide B' (C24) [endoplasmic reticulum] | several | - | - | -
MIPC transport | mannosylinositol phosphorylceramide C (C24) [Golgi] <=> mannosylinositol phosphorylceramide C (C24) [endoplasmic reticulum] | several | - | - | -
MIPC transport | mannosylinositol phosphorylceramide D (C24) [Golgi] <=> mannosylinositol phosphorylceramide D (C24) [endoplasmic reticulum] | several | - | - | -
MIPC transport | mannosylinositol phosphorylceramide A (C26) [Golgi] <=> mannosylinositol phosphorylceramide A (C26) [endoplasmic reticulum] | several | - | - | -
MIPC transport | mannosylinositol phosphorylceramide B (C26) [Golgi] <=> mannosylinositol phosphorylceramide B (C26) [endoplasmic reticulum] | several | - | - | -
MIPC transport | mannosylinositol phosphorylceramide B' (C26) [Golgi] <=> mannosylinositol phosphorylceramide B' (C26) [endoplasmic reticulum] | several | - | - | -
MIPC transport | mannosylinositol phosphorylceramide C (C26) [Golgi] <=> mannosylinositol phosphorylceramide C (C26) [endoplasmic reticulum] | several | - | - | -
MIPC transport | mannosylinositol phosphorylceramide D (C26) [Golgi] <=> mannosylinositol phosphorylceramide D (C26) [endoplasmic reticulum] | several | - | - | -

Subsystem: Transport, ER to Golgi